Homologous recombination - Bacillus thuringiensis serovar finitimus YBT-020
KEGG pathway btf03440
Organism: Bacillus thuringiensis serovar finitimus YBT-020 (Prokaryotes > Bacteria > Bacilli > Bacillus)
Genes are placed on KEGG's reference pathway by orthology. The organism may not use every step.
Class: Genetic Information Processing > Replication and repair

Homologous recombination (HR) is essential for the accurate repair of DNA double-strand breaks (DSBs), potentially lethal lesions. HR takes place in the late S-G2 phase of the cell cycle and involves the generation of a single-stranded region of DNA, followed by strand invasion, formation of a Holliday junction, DNA synthesis using the intact strand as a template, branch migration and resolution. It is investigated that RecA/Rad51 family proteins play a central role. The breast cancer susceptibility protein Brca2 and the RecQ helicase BLM (Bloom syndrome mutated) are tumor suppressors that maintain genome integrity, at least in part, through HR.

## Genes
YBT020_21720: single-stranded-DNA-specific exonuclease RecJ [K07462; EC 3.1.-.-]
YBT020_11185: single-stranded DNA-binding protein [K03111]
YBT020_27310: single-stranded DNA-binding protein [K03111]
recF (YBT020_00025): recombination protein F [K03629]
recO (YBT020_21170): DNA repair protein RecO [K03584]
recR (YBT020_00105): recombination protein RecR [K06187]
YBT020_18530: RecA protein, N-terminal protein [K03553]
YBT020_22555: DNA polymerase I [K02335; EC 2.7.7.7]
ruvA (YBT020_21780): Holliday junction DNA helicase RuvA [K03550]
YBT020_21775: Holliday junction DNA helicase RuvA [K03551; EC 5.6.2.4]
YBT020_18920: ATP-dependent DNA helicase RecG [K03655; EC 5.6.2.4]
YBT020_21645: exodeoxyribonuclease V, alpha subunit [K03581; EC 3.1.11.5]
dnaE (YBT020_22640): DNA polymerase III DnaE [K02337; EC 2.7.7.7]
YBT020_18720: DNA polymerase III subunit alpha, Gram-positive type [K03763; EC 2.7.7.7]
YBT020_18735: DNA polymerase III subunit alpha, Gram-positive type [K03763; EC 2.7.7.7]
YBT020_00015: DNA polymerase III subunit beta [K02338; EC 2.7.7.7]
YBT020_13455: DNA polymerase III subunit beta [K02338; EC 2.7.7.7]
YBT020_29106: DNA polymerase III subunit beta [K02338; EC 2.7.7.7]
YBT020_00095: DNA polymerase III subunits gamma and tau [K02343; EC 2.7.7.7]
YBT020_28034: DNA polymerase III subunits gamma and tau [K02343; EC 2.7.7.7]
holA (YBT020_21295): DNA polymerase III subunit delta [K02340; EC 2.7.7.7]
holA (YBT020_29161): DNA polymerase III subunit delta [K02340; EC 2.7.7.7]
YBT020_00140: DNA polymerase III subunit delta' [K02341; EC 2.7.7.7]
YBT020_17685: DNA polymerase III subunit epsilon [K02342; EC 2.7.7.7]
YBT020_18990: primosome assembly protein PriA [K04066; EC 5.6.2.4]
